Path2Models BMID000000141876: Benzoate degradation
Organism: Mycoplasma agalactiae (strain PG2)
1 reaction.
The model assigns no subsystems; reactions are grouped by the KEGG pathway of their KEGG reaction, so a group may be only a fragment of its pathway. Arrows are two-way because the pipeline did not curate directions.

1. acetaldehyde:NAD+ oxidoreductase (CoA-acetylating) (MNXR353_i), EC 1.2.1.10
   H(+) + NADH(2-) + acetyl-CoA(4-) <-> CoA + acetaldehyde + NAD(+)  (intracellular)
   KEGG R00228